One subsystem of AGORA2 Streptococcus pneumoniae 2071004, a genome-scale metabolic model of Streptococcus pneumoniae 2071004, version 2.01: 7 reactions and 8 genes.

- D-Fructose 1-phosphate <-> Dihydroxyacetone phosphate + D-Glyceraldehyde in the cytosol. D-Fructose 1-Phosphate D-Glyceraldehyde-3-Phosphate-Lyase (EC 4.1.2.13), encoded by AMCSP07_RS06050.
- L-fucose <-> L-fuculose in the cytosol. L-fucose isomerase (EC 5.3.1.25), encoded by AMCSP07_RS13275.
- ATP + L-fuculose -> ADP + L-Fuculose 1-phosphate + H+ in the cytosol. L-fuculokinase (EC 2.7.1.51), encoded by AMCSP07_RS13320.
- ATP + D-Fructose -> ADP + D-Fructose 6-phosphate + H+ in the cytosol. Hexokinase (D-Fructose:ATP) (EC 2.7.1.1, 2.7.1.4), encoded by AMCSP07_RS10995.
- D-Mannitol 1-phosphate + NAD+ <-> D-Fructose 6-phosphate + H+ + NADH in the cytosol. mannitol-1-phosphate 5-dehydrogenase (EC 1.1.1.17), encoded by AMCSP07_RS05175.
- D-Mannose 6-phosphate <-> D-Fructose 6-phosphate in the cytosol. Mannose-6-Phosphate Isomerase (EC 5.3.1.8), encoded by AMCSP07_RS06600.
- H2O + mannotriose (beta-1,4) <-> D-Galactose + Melibiose in the cytosol. Alpha-galactosidase (EC 3.2.1.22), encoded by AMCSP07_RS13290 or AMCSP07_RS11805.

Genes: AMCSP07_RS06050, AMCSP07_RS13275, AMCSP07_RS13320, AMCSP07_RS10995, AMCSP07_RS05175, AMCSP07_RS06600, AMCSP07_RS13290, AMCSP07_RS11805

Subsystem: Fructose and mannose metabolism